succinate to cytochrome c oxidase via plastocyanin in Stanieria cyanosphaera
Subsystem of Stanieria-Cyanosphaera (paromita98/RECONSTRUCTION-OF-GENOME-SCALE-METABOLIC-MODEL), a genome-scale metabolic model of Stanieria cyanosphaera. It holds 11 reactions and 5 genes.

- 4 H+ + O2 + 4 Cytochrome c2+ -> 2 H2O + 4 Cytochrome c3+ in the cytosol. Ferrocytochrome-c:oxygen oxidoreductase (EC 1.9.3.1), encoded by NC_019748_1_490969_489305 and NC_019748_1_492026_491097.
- Plastoquinol-1 + 2 Oxidized plastocyanin -> 2 H+ + 2 Reduced plastocyanin + Plastoquinone-1 in the cytosol. Plastoquinol:oxidized-plastocyanin oxidoreductase (EC 7.1.1.6, 1.10.9.1), encoded by NC_019765_1_194104_194634.
- 2 Oxidized plastocyanin + Plastoquinol-9 -> 2 H+ + 2 Reduced plastocyanin + Plastoquinone A in the cytosol. Plastoquinol:oxidized-plastocyanin oxidoreductase (EC 7.1.1.6, 1.10.9.1), encoded by NC_019765_1_194104_194634.
- 2 H+ [cytosol] + 2 Oxidized-Plastocyanins [cytosol] + (all-E)-2,3-dimethyl-5-(3,7,11,15,19,23,27,31,35-nonamethyl-2,6,10,14,18,22,26,30,34-hexatricontanonaenyl)-1,4-benzenediol [cytosol] -> 4 H+ [extracellular space] + (all-E)-2,3-dimethyl-5-(3,7,11,15,19,23,27,31,35-nonamethyl-2,6,10,14,18,22,26,30,34-hexatricontanonaenyl)-2,5-cyclohexadiene-1-4-dione [cytosol] + 2 Plastocyanin-Reduced [cytosol]. plastoquinol-plastocyanin reductase (EC 7.1.1.6, 1.10.9.1), encoded by NC_019765_1_194104_194634.
- 2 Oxidized-Plastocyanins + plastoquinol A -> 4 H+ + Plastoquinone A + 2 Plastocyanin-Reduced in the cytosol. plastoquinol-plastocyanin reductase (EC 7.1.1.6, 1.10.9.1), encoded by NC_019765_1_194104_194634.
- Fumarate + Menaquinol 8 -> Succinate + Menaquinone 8 in the cytosol. fumarate reductase (EC 1.3.5.1), encoded by NC_019748_1_1570805_1570092 and NC_019748_1_2134632_2136218.
- Succinate + Ubiquinone-8 -> Fumarate + Ubiquinol-8 in the cytosol. fumarate reductase complex (i.e. FRD, involved in anaerobic respiration, repressed in aerobic respiration) (EC 1.3.5.1), encoded by NC_019748_1_2134632_2136218.
- Fumarate + 2-Demethylmenaquinol 8 -> Succinate + 2-Demethylmenaquinone 8 in the cytosol. fumarate reductase (EC 1.3.5.1), encoded by NC_019748_1_1570805_1570092 and NC_019748_1_2134632_2136218.
- Succinate + Ubiquinone-6 -> Fumarate + Ubiquinol-6 in the cytosol. Succinic dehydrogenase (EC 1.3.5.1), encoded by NC_019748_1_2134632_2136218.
- Fumarate [cytosol] + mql7 [extracellular space] <-> Succinate [cytosol] + Menaquinone 7 [extracellular space]. succinate dehydrogenase (menaquinol 7:0 proton) (EC 1.3.5.1), encoded by NC_019748_1_1570805_1570092 and NC_019748_1_2134632_2136218.
- Fumarate [cytosol] + methymenaquinol 7 [extracellular space] -> Succinate [cytosol] + methylmenaquinone 7 [extracellular space]. succinate dehydrogenase (methylmenaquinol 7: 0proton) (EC 1.3.5.1), encoded by NC_019748_1_1570805_1570092 and NC_019748_1_2134632_2136218.